One subsystem of AGORA2 Staphylococcus aureus M0531, a genome-scale metabolic model of Staphylococcus aureus M0531, version 2.01: 20 reactions and 19 genes.

reaction | equation | compartment | EC | gene rule | PMID
Deoxyribokinase | ATP + 2-deoxy-D-ribose → 2-deoxy-D-ribose 5-phosphate(2-) + ADP + H+ | cytosol | 2.7.1.15 | U1O_RS16145 | -
2-Deoxy-D-ribose-5-phosphate acetaldehyde-lyase | 2-deoxy-D-ribose 5-phosphate(2-) ⇌ Acetaldehyde + Glyceraldehyde 3-phosphate | cytosol | 4.1.2.4 | U1O_RS12120 or U1O_RS15535 | -
Transaldolase | Glyceraldehyde 3-phosphate + Sedoheptulose 7-phosphate ⇌ D-Erythrose 4-phosphate + D-Fructose 6-phosphate | cytosol | 2.2.1.2 | 1158683.3.1255_41.peg | -
Sedoheptulose 1,7-bisphosphate D-glyceraldehyde-3-phosphate-lyase | Sedoheptulose 1,7-bisphosphate ⇌ Dihydroxyacetone phosphate + D-Erythrose 4-phosphate | cytosol | 4.1.2.13 | U1O_RS12060 or U1O_RS14445 | -
Transketolase | D-Erythrose 4-phosphate + D-xylulose 5-phosphate(2-) ⇌ D-Fructose 6-phosphate + Glyceraldehyde 3-phosphate | cytosol | 2.2.1.1 | 1158683.3.762_42.peg | -
Transketolase | alpha-D-Ribose 5-phosphate + D-xylulose 5-phosphate(2-) ⇌ Glyceraldehyde 3-phosphate + Sedoheptulose 7-phosphate | cytosol | 2.2.1.1 | 1158683.3.762_42.peg | -
ATPSedoheptulose 7-phosphate 1-phosphotransferase | ATP + Sedoheptulose 7-phosphate → ADP + H+ + Sedoheptulose 1,7-bisphosphate | cytosol | 2.7.1.11 | U1O_RS09870 | -
2-Deoxy-D-Ribose 1-Phosphate 1, 5-Phosphomutase Ec:5.4.2.7 | 2-Deoxy-D-ribose 1-phosphate ⇌ 2-deoxy-D-ribose 5-phosphate(2-) | cytosol | 5.4.2.7 | U1O_RS15540 | -
glucose 6-phosphate dehydrogenase | D-Glucose 6-phosphate + NADP+ → 6-phospho-D-glucono-1,5-lactone + H+ + NADPH | cytosol | - | U1O_RS08980 | -
6-Phosphogluconolactonase | 6-phospho-D-glucono-1,5-lactone + H2O → 6-Phospho-D-gluconate + H+ | cytosol | 3.1.1.31 | 1158683.3.1399_32.peg | -
Phosphogluconate Dehydrogenase | 6-Phospho-D-gluconate + NADP+ → CO2 + NADPH + D-ribulose 5-phosphate(2-) | cytosol | 1.1.1.351, 1.1.1.44 | 1158683.3.997_18.peg | -
Ribulose 5-Phosphate 3-Epimerase | D-ribulose 5-phosphate(2-) ⇌ D-xylulose 5-phosphate(2-) | cytosol | 5.1.3.1 | U1O_RS07240 | -
Ribose-5-Phosphate Isomerase | alpha-D-Ribose 5-phosphate ⇌ D-ribulose 5-phosphate(2-) | cytosol | 5.3.1.6 | U1O_RS13120 | -
gluconokinase | ATP + D-gluconate → 6-Phospho-D-gluconate + ADP + H+ | cytosol | 2.7.1.12 | U1O_RS13940 | -
Phosphopentomutase | alpha-D-Ribose 1-phosphate ⇌ alpha-D-Ribose 5-phosphate | cytosol | 5.4.2.-, 5.4.2.2, 5.4.2.7 | U1O_RS15540 | -
Phosphoribosylpyrophosphate Synthetase | ATP + alpha-D-Ribose 5-phosphate ⇌ AMP + H+ + 5-Phospho-alpha-D-ribose 1-diphosphate | cytosol | 2.7.6.1 | U1O_RS17210 | -
Ribokinase | ATP + D-ribose → ADP + H+ + alpha-D-Ribose 5-phosphate | cytosol | 2.7.1.15 | U1O_RS16145 | -
D-Ribulokinase | ATP + D-ribulose → ADP + H+ + D-ribulose 5-phosphate(2-) | cytosol | 2.7.1.47 | U1O_RS04290 | -
L-ribulokinase (L-ribulose) | ATP + L-Ribulose → ADP + H+ + L-Ribulose 5-phosphate | cytosol | 2.7.1.16 | U1O_RS04290 | -
Xylitol Dehydrogenase (D-Xyulose-Forming) | NAD+ + xylitol ⇌ H+ + NADH + D-xylulose | cytosol | 1.1.1.9 | U1O_RS16085 or U1O_RS16065 | -

Genes: U1O_RS16145, U1O_RS12120, U1O_RS15535, U1O_RS12060, U1O_RS14445, U1O_RS08980, 1158683.3.997_18.peg, U1O_RS13940, U1O_RS09870, 1158683.3.1399_32.peg, U1O_RS15540, U1O_RS17210, U1O_RS04290, U1O_RS07240, U1O_RS13120, 1158683.3.1255_41.peg, 1158683.3.762_42.peg, U1O_RS16085, U1O_RS16065

Subsystem: Pentose phosphate pathway